Eco_iAF1260 (opencobra/cobratoolbox): Valine Leucine and Isoleucine Metabolism
Organism: Escherichia coli str. K-12 substr. MG1655
15 reactions and 16 genes.

1. acetolactate synthase, EC 2.2.1.6
   H + 2 Pyruvate → S 2 Acetolactate + CO2  (cytosol)
   Genes: (ilvI [b0077] and ilvH [b0078]) or (ilvN [b3670] and ilvB [b3671])

2. ketol acid reductoisomerase 2 3 dihydroxy 3 methylbutanoate, EC 1.1.1.383, 1.1.1.86
   R 2 3 Dihydroxy 3 methylbutanoate + Nicotinamide adenine dinucleotide phosphate ⇌ S 2 Acetolactate + H + Nicotinamide adenine dinucleotide phosphate reduced  (cytosol)
   Genes: ilvC [b3774]

3. dihydroxy acid dehydratase 2 3 dihydroxy 3 methylbutanoate, EC 4.2.1.9
   R 2 3 Dihydroxy 3 methylbutanoate → 3 Methyl 2 oxobutanoate + H2O  (cytosol)
   Genes: ilvD [b3771]

4. 2 isopropylmalate synthase, EC 2.3.3.13
   3 Methyl 2 oxobutanoate + Acetyl_CoA + H2O → 3 Carboxy 3 hydroxy 4 methylpentanoate + Coenzyme_A + H  (cytosol)
   Genes: leuA [b0074]

5. 2 isopropylmalate hydratase, EC 4.2.1.33
   2_Isopropylmaleate + H2O ⇌ 3 Carboxy 3 hydroxy 4 methylpentanoate  (cytosol)
   Genes: leuD [b0071] and leuC [b0072]

6. valine transaminase, EC 2.6.1.42, 2.6.1.6
   2_Oxoglutarate + L_Valine ⇌ 3 Methyl 2 oxobutanoate + L_Glutamate  (cytosol)
   Genes: ilvE [b3770]

7. isoleucine transaminase, EC 2.6.1.42
   2_Oxoglutarate + L_Isoleucine ⇌ S 3 Methyl 2 oxopentanoate + L_Glutamate  (cytosol)
   Genes: ilvE [b3770]

8. leucine transaminase irreversible, EC 2.6.1.42, 2.6.1.6, 2.6.1.67
   4 Methyl 2 oxopentanoate + L_Glutamate → 2_Oxoglutarate + L_Leucine  (cytosol)
   Genes: ilvE [b3770] or tyrB [b4054]

9. 3 isopropylmalate dehydrogenase, EC 1.1.1.85
   3 Carboxy 2 hydroxy 4 methylpentanoate + Nicotinamide adenine dinucleotide → 3 Carboxy 4 methyl 2 oxopentanoate + H + Nicotinamide adenine dinucleotide reduced  (cytosol)
   Genes: leuB [b0073]

10. 2 Oxo 4 methyl 3 carboxypentanoate decarboxylation, EC 1.1.1.85
   3 Carboxy 4 methyl 2 oxopentanoate + H → 4 Methyl 2 oxopentanoate + CO2  (cytosol)
   Genes: leuB [b0073]

11. 3 isopropylmalate dehydratase, EC 4.2.1.33
   3 Carboxy 2 hydroxy 4 methylpentanoate ⇌ 2_Isopropylmaleate + H2O  (cytosol)
   Genes: leuD [b0071] and leuC [b0072]

12. L threonine deaminase, EC 4.3.1.19
   L_Threonine → 2_Oxobutanoate + Ammonium  (cytosol)
   Genes: tdcB [b3117] or sdaA [b1814] or sdaB [b2797] or ilvA [b3772]

13. 2 aceto 2 hydroxybutanoate synthase, EC 2.2.1.6
   2_Oxobutanoate + H + Pyruvate → S 2 Aceto 2 hydroxybutanoate + CO2  (cytosol)
   Genes: (ilvN [b3670] and ilvB [b3671]) or (ilvI [b0077] and ilvH [b0078])

14. ketol acid reductoisomerase 2 Acetolactate, EC 1.1.1.86
   S 2 Aceto 2 hydroxybutanoate + H + Nicotinamide adenine dinucleotide phosphate reduced ⇌ R 2 3 Dihydroxy 3 methylpentanoate + Nicotinamide adenine dinucleotide phosphate  (cytosol)
   Genes: ilvC [b3774]

15. Dihydroxy acid dehydratase 2 3 dihydroxy 3 methylpentanoate, EC 4.2.1.9
   R 2 3 Dihydroxy 3 methylpentanoate → S 3 Methyl 2 oxopentanoate + H2O  (cytosol)
   Genes: ilvD [b3771]